Tropane, piperidine and pyridine alkaloid biosynthesis in Taylorella equigenitalis ATCC 35865
Subsystem of Path2Models BMID000000142776, a genome-scale metabolic model of Taylorella equigenitalis ATCC 35865. It holds 2 reactions and 1 gene.
The model assigns no subsystems; reactions are grouped by the KEGG pathway of their KEGG reaction, so a group may be only a fragment of its pathway. Arrows are two-way because the pipeline did not curate directions.

1. L-Phenylalanine:2-oxoglutarate aminotransferase (MNXR32168_i), EC 2.6.1.1, 2.6.1.24, 2.6.1.42, 2.6.1.5, 2.6.1.57, 2.6.1.58, 2.6.1.60, 2.6.1.7, 2.6.1.9
   2-oxoglutarate + L-phenylalanine <-> keto-phenylpyruvate + L-glutamate  (intracellular)
   Genes: KUI_0857

2. L-phenylalanine:pyruvate aminotransferase (MNXR8072_i), EC 2.6.1.58
   pyruvate + L-phenylalanine <-> keto-phenylpyruvate + L-alanine zwitterion  (intracellular)
   Genes: KUI_0857